OGlcnModel (HelgeMonsson/MasterThesis): Glycine and Serine Metabolism
Organism: Escherichia coli str. K-12 substr. MG1655
18 reactions and 20 genes.
The model file names no subsystems; reactions are grouped by the subsystem or pathway that their identifiers have in BiGG, VMH, KEGG or MetaCyc, so a group may be only a fragment of its pathway.

reaction | equation | compartment | EC | gene rule | PMID
4HTHRA: 4-hydroxy-L-threonine aldolase | 4-Hydroxy-L-threonine <=> Glycolaldehyde + Glycine | cytosol | - | ltaE | -
GHMT2r: Glycine hydroxymethyltransferase, reversible | L-Serine + 5,6,7,8-Tetrahydrofolate <=> Glycine + H2O + 5,10-Methylenetetrahydrofolate | cytosol | 2.1.2.1 | glyA | -
GLYAT: Glycine C-acetyltransferase | Acetyl-CoA + Glycine <=> L-2-Amino-3-oxobutanoate + CoA | cytosol | 2.3.1.29, 2.3.1.37 | kbl | -
AHGDx: (S)-alpha-hydroxyglutarate dehydrogenase | (S)-2-Hydroxyglutarate + NAD+ <=> 2-Oxoglutarate + H+ + NADH | cytosol | 1.1.1.272, 1.1.1.399, 1.1.1. | serA | -
ARHGDx: (R)-alpha-hydroxyglutarate dehydrogenase | NAD+ + (R)-2-Hydroxyglutarate <=> 2-Oxoglutarate + H+ + NADH | cytosol | - | serA | -
DSERDHr: D-serine dehydrogenase | NADP+ + D-Serine <=> 2-Aminomalonate semialdehyde + H+ + NADPH | cytosol | - | ydfG | -
LSERDHr: L-serine dehydrogenase | NADP+ + L-Serine <=> 2-Aminomalonate semialdehyde + H+ + NADPH | cytosol | 1.1.1.276 | ydfG | -
GLYCK2: Glycerate kinase | ATP + (R)-Glycerate => D-Glycerate 2-phosphate + ADP + H+ | cytosol | 2.7.1.165, 2.7.1.31 | garK | -
MTRPOX: N-methyltryptophan oxidase | N-Methyltryptophan + H2O + O2 => Formaldehyde + Hydrogen peroxide + L-Tryptophan | cytosol | 1.5.3.2 | solA | -
PGCD: Phosphoglycerate dehydrogenase | 3-Phospho-D-glycerate + NAD+ => 3-Phosphohydroxypyruvate + H+ + NADH | cytosol | 1.1.1.95 | serA | -
PSERT: Phosphoserine transaminase | 3-Phosphohydroxypyruvate + L-Glutamate => 2-Oxoglutarate + O-Phospho-L-serine | cytosol | 2.6.1.52 | serC | -
PSP_L: Phosphoserine phosphatase (L-serine) | H2O + O-Phospho-L-serine => Phosphate + L-Serine | cytosol | 3.1.3.3 | serB | -
SERD_L: L-serine deaminase | L-Serine => Ammonium + Pyruvate | cytosol | 4.3.1.15, 4.3.1.17, 4.3.1.19 | tdcG or sdaA or sdaB or tnaA or tdcB | -
PSP_Lpp: Phospho-L-serine phosphatase (periplasmic) | H2O + O-Phospho-L-serine => Phosphate + L-Serine | periplasm | 3.1.3.3 | aphA or phoA | -
SARCOX: Sarcosine oxidase | H2O + O2 + Sarcosine => Formaldehyde + Glycine + Hydrogen peroxide | cytosol | 1.5.3.1 | solA | -
SERD_D: D-serine deaminase | D-Serine => Ammonium + Pyruvate | cytosol | 4.3.1.18 | dsdA | -
SHGO: S-2-hydroxyglutarate oxidase | (S)-2-Hydroxyglutarate + O2 => 2-Oxoglutarate + Hydrogen peroxide | cytosol | - | lhgD | -
THRD: L-threonine dehydrogenase | NAD+ + L-Threonine => L-2-Amino-3-oxobutanoate + H+ + NADH | cytosol | 1.1.1.103 | tdh or yiaY | -